One subsystem of AGORA2 Salmonella enterica subsp enterica serovar Agona str 17 H 06, a genome-scale metabolic model of Salmonella enterica subsp enterica serovar Agona str 17 H 06, version 2.01: 19 reactions and 29 genes.

1. 3-deoxy-D-arabino-heptulosonate 7-phosphate synthetase, EC 4.1.2.15
   D-Erythrose 4-phosphate + Water + Phosphoenolpyruvate => 2-Dehydro-3-deoxy-D-arabino-heptonate 7-phosphate + hydrogenphosphate  (cytosol)
   Genes: unknown gene and (SA17_RS09365 or SA17_RS26335 or SA17_RS16600) and unknown gene
   MetaNetX MNXR1486

2. 3-dehydroquinate synthase, EC 4.2.3.4
   2-Dehydro-3-deoxy-D-arabino-heptonate 7-phosphate => 3-Dehydroquinate + hydrogenphosphate  (cytosol)
   Genes: WP_000439824.1 or SA17_RS28265
   MetaNetX MNXR1594

3. 3-dehydroquinate dehydratase, irreversible, EC 4.2.1.10
   3-Dehydroquinate => 3-Dehydroshikimate + Water  (cytosol)
   Genes: SA17_RS09420
   MetaNetX MNXR55233

4. shikimate dehydrogenase, EC 1.1.1.25
   3-Dehydroshikimate + proton + Nicotinamide adenine dinucleotide phosphate - reduced <=> Nicotinamide adenine dinucleotide phosphate + Shikimate  (cytosol)
   Genes: SA17_RS24810 or SA17_RS09425 or WP_000166709.1 or SA17_RS25910 or WP_000451196.1 or WP_000383488.1
   MetaNetX MNXR55917

5. shikimate:NAD+ 3-oxidoreductase
   Nicotinamide adenine dinucleotide + Shikimate <=> 3-Dehydroshikimate + proton + Nicotinamide adenine dinucleotide - reduced  (cytosol)
   Genes: WP_000383488.1

6. shikimate kinase, EC 2.7.1.71
   ATP + Shikimate => ADP + proton + Shikimate 5-phosphate  (cytosol)
   Genes: 1265613.3.2554_3.peg or 1265613.3.4726_1.peg
   MetaNetX MNXR4842

7. 3-phosphoshikimate 1-carboxyvinyltransferase, EC 2.5.1.19
   Phosphoenolpyruvate + Shikimate 5-phosphate <=> 5-O-(1-Carboxyvinyl)-3-phosphoshikimate + hydrogenphosphate  (cytosol)
   Genes: 1265613.3.3129_6.peg
   MetaNetX MNXR4464

8. chorismate synthase, EC 4.2.3.5
   5-O-(1-Carboxyvinyl)-3-phosphoshikimate => chorismate + hydrogenphosphate  (cytosol)
   Genes: 1265613.3.1558.peg
   MetaNetX MNXR1160

9. chorismate mutase, EC 5.4.99.5
   chorismate => Prephenate  (cytosol)
   Genes: 1265613.3.2134_10_13.peg or 1265613.3.2136_10_23.peg
   MetaNetX MNXR1159

10. L-arogenate aminotransferase
   L-Arogenate + 2-Oxoglutarate <=> L-glutamate + Prephenate  (cytosol)
   Genes: SA17_RS26480 or WP_000581214.1

11. Phenylalanine Transaminase, EC 2.6.1.1, 2.6.1.42, 2.6.1.5, 2.6.1.57, 2.6.1.58, 2.6.1.9
   2-Oxoglutarate + L-phenylalanine <=> L-glutamate + keto-phenylpyruvate  (cytosol)
   Genes: 1265613.3.1982_16.peg or 1265613.3.3149_21.peg or 1265613.3.3413_20.peg
   Rhea 25155; KEGG R00694; MetaNetX MNXR102631

12. L-arogenate:2-oxoglutarate aminotransferase, EC 2.6.1.57
   L-Arogenate + Oxaloacetate <=> L-aspartate + Prephenate  (cytosol)
   Genes: 1265613.3.1982_16.peg or 1265613.3.3149_21.peg or 1265613.3.3413_20.peg
   MetaNetX MNXR8691

13. prephenate dehydratase, EC 4.2.1.51
   proton + Prephenate => Carbon dioxide + Water + keto-phenylpyruvate  (cytosol)
   Genes: 1265613.3.2134_10_13.peg
   MetaNetX MNXR4404

14. L-quinate:NADP+ 3-oxidoreductase
   Nicotinamide adenine dinucleotide phosphate + Quinate <=> 3-Dehydroquinate + proton + Nicotinamide adenine dinucleotide phosphate - reduced  (cytosol)
   Genes: WP_000383488.1

15. Quinate:NAD+ 5-oxidoreductase
   Nicotinamide adenine dinucleotide + Quinate <=> 3-Dehydroquinate + proton + Nicotinamide adenine dinucleotide - reduced  (cytosol)
   Genes: WP_000383488.1

16. 2-hydroxy-6-ketonona-2,4-dienedioic acid hydrolase, EC 3.7.1.-
   Water + 2-Hydroxy-6-oxonona-2,4-diene-1,9-dioate => proton + 2-Oxopent-4-enoate + Succinate  (cytosol)
   Genes: WP_001098923.1 or SA17_RS22565
   MetaNetX MNXR71753

17. 2-hydroxy-6-ketononotrienedioate hydrolase, EC 3.7.1.14
   Water + 2-hydroxy-6-ketononatrienedioate => Fumarate + proton + 2-Oxopent-4-enoate  (cytosol)
   Genes: WP_001098923.1 or SA17_RS22565
   MetaNetX MNXR79300

18. L-Phenylalanine Carboxy-Lyase, EC 4.1.1.28, 4.1.1.53
   proton + L-phenylalanine => Carbon dioxide + 2-phenylethanamine  (cytosol)
   Genes: WP_001005548.1 or SA17_RS23340
   Rhea 19720; KEGG R00699; MetaNetX MNXR102650

19. L-Phenylalanine ammonia-lyase
   L-phenylalanine <=> trans-Cinnamate + Ammonium  (cytosol)
   Genes: WP_001095229.1 or SA17_RS13745

Genes: 1265613.3.2134_10_13.peg, 1265613.3.2136_10_23.peg, 1265613.3.1558.peg, SA17_RS09365, SA17_RS26335, SA17_RS16600, WP_000439824.1, SA17_RS28265, SA17_RS09420, WP_001098923.1, SA17_RS22565, SA17_RS26480, WP_000581214.1, 1265613.3.1982_16.peg, 1265613.3.3149_21.peg, 1265613.3.3413_20.peg, WP_001005548.1, SA17_RS23340, 1265613.3.3129_6.peg, WP_001095229.1, SA17_RS13745, WP_000383488.1, SA17_RS24810, SA17_RS09425, WP_000166709.1, SA17_RS25910, WP_000451196.1, 1265613.3.2554_3.peg, 1265613.3.4726_1.peg

Subsystem: Phenylalanine metabolism